Cardiolipin Biosynthesis CL(12:0/12:0/14:1(11Z)/30:0) (SMP0005114, PW005912)

Organism: Saccharomyces cerevisiae
Category: Metabolic

Reactions:
1. Hydrogen Ion + Glycerone phosphate + NADPH => NADP + Glycerol 3-phosphate
2. (2E)-Hexadecenoyl-CoA + Glycerol 3-phosphate => Coenzyme A + 1-palmitoylglycerol 3-phosphate; catalyst: Glycerol-3-phosphate O-acyltransferase (GPT2, SCT1)
3. Palmityl-CoA + 1-palmitoylglycerol 3-phosphate => Coenzyme A + PA(12:0/12:0); catalyst: oleoyl-CoA: lysophosphatidate acyltransferase (LOA1, ALE1, TGL4, SLC1, TGL5)
4. Transport: PA(12:0/12:0) [Endoplasmic Reticulum] => PA(12:0/12:0) [Mitochondrial Outer Membrane]; transporter: ERMES COMPLEX (MMM1, MDM12, MDM10, MDM34)
5. Transport: PA(12:0/12:0) [Mitochondrial Outer Membrane] => PA(12:0/12:0) [Inner Membrane]; transporter: Ups1/Mdm35p heterodimer (UPS1, MDM35)
6. Cytidine triphosphate + Hydrogen Ion + PA(12:0/12:0) => CDP-DG(12:0/12:0) + Pyrophosphate; catalyst: Phosphatidate cytidylyltransferase (CDS1, TAM41); EC 2.7.7.41
7. CDP-DG(12:0/12:0) + Glycerol 3-phosphate => Cytidine monophosphate + PGP(12:0/12:0) + Hydrogen Ion; catalyst: CDP-diacylglycerol--glycerol-3-phosphate 3-phosphatidyltransferase (PGS1); EC 2.7.8.5
8. Water + PGP(12:0/12:0) => PG(12:0/12:0) + Phosphate; catalyst: Phosphatidylglycerophosphatase GEP4, mitochondrial (GEP4); EC 3.1.3.27
9. PG(12:0/12:0) + CDP-DG(14:1(11Z)/30:0) => Cytidine monophosphate + Hydrogen Ion + CL(12:0/12:0/14:1(11Z)/30:0); catalyst: Cardiolipin synthase (CMP-forming) (CRD1); EC 2.7.8.41
10. CL(12:0/12:0/14:1(11Z)/30:0) => CL(12:0/12:0/14:1(11Z)/30:0) (the change is not specified)
11. CL(12:0/12:0/14:1(11Z)/30:0) => 1-MLCL(0:0/16:0/16:0/16:0); catalyst: lipase Cldp1 (CENPK1137D_3078)
12. 1-MLCL(0:0/16:0/16:0/16:0) => 2-MLCL(16:0/16:0/16:0/0:0)
13. 2-MLCL(16:0/16:0/16:0/0:0) => 2-MLCL(16:0/16:0/16:0/0:0) (the change is not specified)
14. 2-MLCL(16:0/16:0/16:0/0:0) => CL(12:0/12:0/14:1(11Z)/30:0); catalyst: transacylase Taz1p (CENPK1137D_1833)

Proteins:
Glycerol-3-phosphate O-acyltransferase 2 (GPT2, P36148); Glycerol-3-phosphate O-acyltransferase 1 (SCT1, P32784); acyl-CoA:lyso-phospholipid acyltransferase (ALE1, Q08548); Probable 1-acyl-sn-glycerol-3-phosphate acyltransferase (SLC1, P33333); Lipase 4 (TGL4, P36165); Lysophosphatidic acid:oleoyl-CoA acyltransferase 1 (LOA1, Q06508); Lipase 5 (TGL5, Q12043); CDP-diacylglycerol--glycerol-3-phosphate 3-phosphatidyltransferase (PGS1, P25578); Phosphatidate cytidylyltransferase, mitochondrial (TAM41, P53230); Phosphatidylglycerophosphatase GEP4, mitochondrial (GEP4, P38812); Protein UPS1, mitochondrial (UPS1, Q05776); Mitochondrial distribution and morphology protein 34 (MDM34, P53083); Phosphatidate cytidylyltransferase (CDS1, P38221); Mitochondrial distribution and morphology protein 35 (MDM35, O60200); Maintenance of mitochondrial morphology protein 1 (MMM1, P41800); Mitochondrial distribution and morphology protein 10 (MDM10, P18409); Mitochondrial distribution and morphology protein 12 (MDM12, Q92328); Cardiolipin synthase (CMP-forming) (CRD1, Q07560); lipase Cldp1 (CENPK1137D_3078, N1P9W4); transacylase Taz1p (CENPK1137D_1833, N1NWI7)

Metabolites:
(2E)-Hexadecenoyl-CoA; 1-MLCL(0:0/16:0/16:0/16:0); 1-palmitoylglycerol 3-phosphate; 2-MLCL(16:0/16:0/16:0/0:0); CDP-DG(12:0/12:0); CDP-DG(14:1(11Z)/30:0); CL(12:0/12:0/14:1(11Z)/30:0); Coenzyme A; Cytidine monophosphate; Cytidine triphosphate; Glycerol 3-phosphate; Glycerone phosphate; Hydrogen Ion; NADP; NADPH; PA(12:0/12:0); PG(12:0/12:0); PGP(12:0/12:0); Palmityl-CoA; Phosphate; Pyrophosphate; Water

Summary:
The biosynthesis of cardiolipin (CL) begins in the endoplasmic reticulum. Glycerone phosphate interacts with an NADPH resulting in the release of NADP and glycerol 3-phosphate. Glycerol 3-phosphate reacts with glycerol-3-phosphate O-acyltransferase resulting in the release of 1-acyl-sn-glycerol 3-phosphate (lysophosphatidic acid or LysoPA). The resulting compound reacts with an acyl-CoA via lysophosphatidate acyltransferase, resulting in the release of a phosphatidic acid (PA or 1,2-diacyl-sn-glycerol 3-phosphate). Phosphatidic acid is transported to the mitochondrial outer membrane. Once in, it gets transported into the mitochondrial inner membrane. The phosphatidic acid reacts with cytidine triphosphate through a phosphatidate cytidyltransferase resulting in the release of a CDP-diacylglycerol (CDP-DG). The resulting compound reacts with a glycerol 3-phosphate through a CDP-diacylglycerol-glycerol-3-phosphate 3-phosphatidyltransferase resulting in the release of cytidine monophosphate and phosphatidylglycerophosphate (PGP). PGP reacts with phosphatidylglycerophosphatase GEP4 resulting in the release of phosphatidylglycerol (PG). PG reacts with a CDP-DG through a cardiolipin synthase resulting in the release of CL and cytidine monophosphate. Cardiolipin remodelling begins with the removal of an acyl chain to form 1-monolysocardiolipin (1-MLCL) via the lipase Cld1p. This is followed by the enzyme Taz1p transferring an acyl chain from a phospholipid (e.g. phosphatidylcholine) to reform cardiolipin.